Valine, leucine and isoleucine degradation in Borrelia duttonii (strain Ly)
Subsystem of Path2Models BMID000000141593, a genome-scale metabolic model of Borrelia duttonii (strain Ly). It holds 2 reactions and 2 genes.
The model assigns no subsystems; reactions are grouped by the KEGG pathway of their KEGG reaction, so a group may be only a fragment of its pathway. Arrows are two-way because the pipeline did not curate directions.

1. acetyl-CoA:acetoacetyl-CoA C-acetyltransferase (thioester-hydrolysing, carboxymethyl-forming), EC 2.3.3.10, 4.1.3.5
   H(+) + CoA + (3S)-3-hydroxy-3-methylglutaryl-CoA(5-) ⇌ acetoacetyl-CoA(4-) + H2O + acetyl-CoA(4-)  (intracellular)
   Genes: BDU_686

2. Acetyl-CoA:acetyl-CoA C-acetyltransferase, EC 2.3.1.16, 2.3.1.9
   CoA + acetoacetyl-CoA(4-) ⇌ 2 acetyl-CoA(4-)  (intracellular)
   Genes: BDU_112

Genes: BDU_112, BDU_686